A KEGG organism pathway
Organism: Acyrthosiphon pisum (pea aphid) (Eukaryotes > Animals > Insects > other Insecta) (part 6 of 9)
Derived from the reference map by orthology, which does not show that the pathway is active here.

[Further reactions]
- Episterol <=> 5,7,24(28)-Ergostatrienol. Episterol + 2 Ferrocytochrome b5 + Oxygen + 2 H+ <=> 5,7,24(28)-Ergostatrienol + 2 Ferricytochrome b5 + 2 H2O (R07505). Catalysed by Delta7-sterol 5-desaturase: 100163267.
- 24-Methylenecholesterol <=> 24-epi-Campesterol. 24-Methylenecholesterol + NADPH + H+ <=> 24-epi-Campesterol + NADP+ (R11096, EC 1.3.1.-). Catalysed by Delta24-sterol reductase: 100163443.
- Carnosine <=> beta-Alanyl-N(pi)-methyl-L-histidine. S-Adenosyl-L-methionine + Carnosine <=> S-Adenosyl-L-homocysteine + beta-Alanyl-N(pi)-methyl-L-histidine (R02144, EC 2.1.1.22). Catalysed by carnosine N-methyltransferase: 100163993.
- beta-Alanine <=> Carnosine. Carnosine + H2O <=> beta-Alanine + L-Histidine (R01166, EC 3.4.13.18). Catalysed by cytosolic nonspecific dipeptidase: 100166238, 100168968.
- 3-Oxopropanoate <=> beta-Alanine. beta-Alanine + 2-Oxoglutarate <=> 3-Oxopropanoate + L-Glutamate (R00908, EC 2.6.1.19). Catalysed by 4-aminobutyrate aminotransferase / (S)-3-amino-2-methylpropionate transaminase: Gabat.
- Propanoyl-CoA <=> (S)-Methylmalonyl-CoA. (S)-Methylmalonyl-CoA <=> Propanoyl-CoA + CO2 (R00923, EC 4.1.1.-). Catalysed by ethylmalonyl-CoA/methylmalonyl-CoA decarboxylase: 100573761.
- Methylmalonate <=> (R)-Methylmalonyl-CoA. Methylmalonate + CoA + ATP <=> (R)-Methylmalonyl-CoA + AMP + Diphosphate (R03383, EC 6.2.1.-). Catalysed by malonyl-CoA/methylmalonyl-CoA synthetase: Acsf3 (100168625).
- Propanoyl-CoA <=> 2-Methylacetoacetyl-CoA. Propanoyl-CoA + Acetyl-CoA <=> CoA + 2-Methylacetoacetyl-CoA (R00927, EC 2.3.1.16). Catalysed by acetyl-CoA acyltransferase 2: yip2; acetyl-CoA acyltransferase: Mtpbeta.
- Propanoyl-CoA <=> Enzyme N6-(S-propyldihydrolipoyl)lysine. Propanoyl-CoA + Enzyme N6-(dihydrolipoyl)lysine <=> CoA + Enzyme N6-(S-propyldihydrolipoyl)lysine (R10998, EC 2.3.1.168). Catalysed by 2-oxoisovalerate dehydrogenase E2 component (dihydrolipoyl transacylase): Dbct.
- L-Glutamate <=> L-Glutamine. L-Glutamine + H2O <=> L-Glutamate + Ammonia (R00256, EC 6.3.5.5). Catalysed by carbamoyl-phosphate synthase / aspartate carbamoyltransferase / dihydroorotase: r.
- 2-Oxoglutaramate <=> 2-Oxoglutarate. 2-Oxoglutaramate + H2O <=> 2-Oxoglutarate + Ammonia (R00269, EC 3.5.1.3). Catalysed by omega-amidase: 100161541, 100163597.
- 2-Oxoglutarate <=> L-Glutamate. 2 L-Glutamate + NAD+ <=> L-Glutamine + 2-Oxoglutarate + NADH + H+ (R00093, EC 1.4.1.14). Catalysed by glutamate synthase (NADH): 100158883.
- L-Glutamate <=> (S)-1-Pyrroline-5-carboxylate. (S)-1-Pyrroline-5-carboxylate + NAD+ + 2 H2O <=> L-Glutamate + NADH + H+ (R00707, EC 1.2.1.88). Catalysed by 1-pyrroline-5-carboxylate dehydrogenase: P5CDh1.
- 2-Oxoglutarate <=> L-Glutamate. L-Glutamate + NAD+ + H2O <=> 2-Oxoglutarate + Ammonia + NADH + H+ (R00243, EC 1.4.1.3). Catalysed by glutamate dehydrogenase (NAD(P)+): Gdh.
- Glyoxylate <=> Glycolate. Glycolate + NADP+ <=> Glyoxylate + NADPH + H+ (R00465, EC 1.1.1.79). Catalysed by glyoxylate/hydroxypyruvate reductase: 100160394, 100160724, 100162566, 100167268, 100571998.
- Glyoxylate <=> (4R)-4-Hydroxy-2-oxoglutarate. (4R)-4-Hydroxy-2-oxoglutarate <=> Pyruvate + Glyoxylate (R00471, EC 4.1.3.16). Catalysed by 4-hydroxy-2-oxoglutarate aldolase: 100570569.
- (4R)-4-Hydroxy-2-oxoglutarate <=> L-erythro-4-Hydroxyglutamate. L-erythro-4-Hydroxyglutamate + 2-Oxoglutarate <=> (4R)-4-Hydroxy-2-oxoglutarate + L-Glutamate (R05052, EC 2.6.1.1). Catalysed by aspartate aminotransferase, cytoplasmic: 100161812, 100163139, Got1; aspartate aminotransferase, mitochondrial: Got2.
- L-erythro-4-Hydroxyglutamate <=> L-1-Pyrroline-3-hydroxy-5-carboxylate. L-1-Pyrroline-3-hydroxy-5-carboxylate + NAD+ + 2 H2O <=> L-erythro-4-Hydroxyglutamate + NADH + H+ (R04444, EC 1.2.1.88). Catalysed by 1-pyrroline-5-carboxylate dehydrogenase: P5CDh1.
- L-erythro-4-Hydroxyglutamate <=> L-1-Pyrroline-3-hydroxy-5-carboxylate. L-1-Pyrroline-3-hydroxy-5-carboxylate + NADP+ + 2 H2O <=> L-erythro-4-Hydroxyglutamate + NADPH + H+ (R04445, EC 1.2.1.88). Catalysed by 1-pyrroline-5-carboxylate dehydrogenase: P5CDh1.
- L-erythro-4-Hydroxyglutamate <=> L-4-Hydroxyglutamate semialdehyde. L-erythro-4-Hydroxyglutamate + NADH + H+ <=> L-4-Hydroxyglutamate semialdehyde + NAD+ + H2O (R05051, EC 1.2.1.88). Catalysed by 1-pyrroline-5-carboxylate dehydrogenase: P5CDh1.
- Pyridoxine <=> Pyridoxine phosphate. ATP + Pyridoxine <=> ADP + Pyridoxine phosphate (R01909, EC 2.7.1.35). Catalysed by pyridoxine kinase: Pdxk (100167309).
- Glycine <=> L-Threonine. L-Threonine <=> Glycine + Acetaldehyde (R00751, EC 4.1.2.48). Catalysed by threonine aldolase: 100159142, 100161178.
- D-Aspartate <=> Oxaloacetate. D-Aspartate + H2O + Oxygen <=> Oxaloacetate + Ammonia + Hydrogen peroxide (R00359, EC 1.4.3.1). Catalysed by D-aspartate oxidase: Daao1 (103308712).
- Acetate <=> Acetyl adenylate. ATP + Acetate <=> Diphosphate + Acetyl adenylate (R00316, EC 6.2.1.1). Catalysed by acetyl-CoA synthetase: AcCoAS.
- Acetyl adenylate <=> Acetyl-CoA. Acetyl adenylate + CoA <=> AMP + Acetyl-CoA (R00236, EC 6.2.1.1). Catalysed by acetyl-CoA synthetase: AcCoAS.
- Acetaldehyde <=> Acetate. Acetaldehyde + NAD+ + H2O <=> Acetate + NADH + H+ (R00710, EC 1.2.1.3). Catalysed by aldehyde dehydrogenase (NAD+): 100162800, 100164885, Aldh-III, Aldh, 100572734; aldehyde dehydrogenase family 7 member A1: Aldh7A1.
- Acetyl phosphate <=> Acetate. Acetyl phosphate + H2O <=> Acetate + Orthophosphate (R00317, EC 3.6.1.7). Catalysed by acylphosphatase: 100160410, 100160582.
- Pyruvate <=> Acetyl-CoA. Pyruvate + CoA + NAD+ <=> Acetyl-CoA + CO2 + NADH + H+ (R00209, EC 1.2.1.104). Catalysed by pyruvate dehydrogenase E1 component subunit alpha: 100161397, 100167586; pyruvate dehydrogenase E1 component subunit beta: 100164251; dihydrolipoyl dehydrogenase: 100162429; pyruvate dehydrogenase E2 component (dihydrolipoyllysine-residue acetyltransferase): muc (100160041), 100167278.
- Pyruvate <=> L-Cysteine. L-Cysteine + H2O <=> Hydrogen sulfide + Pyruvate + Ammonia (R00782, EC 4.4.1.1, 4.4.1.13). Catalysed by kynurenine---oxoglutarate transaminase / cysteine-S-conjugate beta-lyase / glutamine---phenylpyruvate transaminase: Kyat, 100164839; cystathionine gamma-lyase: 100159197, Cth.
- L-Cystine <=> Thiocysteine. L-Cystine + H2O <=> Pyruvate + Ammonia + Thiocysteine (R02408, EC 4.4.1.1, 4.4.1.13). Catalysed by kynurenine---oxoglutarate transaminase / cysteine-S-conjugate beta-lyase / glutamine---phenylpyruvate transaminase: Kyat, 100164839; cystathionine gamma-lyase: 100159197, Cth.
- L-Cysteate <=> 3-Sulfopyruvate. L-Cysteate + 2-Oxoglutarate <=> 3-Sulfopyruvate + L-Glutamate (R02433, EC 2.6.1.1). Catalysed by aspartate aminotransferase, cytoplasmic: 100161812, 100163139, Got1; aspartate aminotransferase, mitochondrial: Got2.
- 3-Sulfinylpyruvate <=> 3-Sulfino-L-alanine. 3-Sulfino-L-alanine + 2-Oxoglutarate <=> 3-Sulfinylpyruvate + L-Glutamate (R02619, EC 2.6.1.1). Catalysed by aspartate aminotransferase, cytoplasmic: 100161812, 100163139, Got1; aspartate aminotransferase, mitochondrial: Got2.
- 3-Sulfino-L-alanine <=> L-Cysteine. L-Cysteine + Oxygen <=> 3-Sulfino-L-alanine (R00893, EC 1.13.11.20). Catalysed by cysteine dioxygenase: 100166473.
- L-Cysteine + [Enzyme]-cysteine <=> [Enzyme]-S-sulfanylcysteine. [Enzyme]-cysteine + L-Cysteine <=> [Enzyme]-S-sulfanylcysteine + L-Alanine (R07460, EC 2.8.1.7). Catalysed by cysteine desulfurase: Nfs1 (100167174).
- 3-Sulfino-L-alanine <=> Hypotaurine. 3-Sulfino-L-alanine <=> Hypotaurine + CO2 (R02466, EC 4.1.1.15, 4.1.1.29). Catalysed by glutamate decarboxylase: Gad1; sulfinoalanine decarboxylase / aspartate 1-decarboxylase: b.
- Taurine <=> L-Cysteate. L-Cysteate <=> Taurine + CO2 (R01682, EC 4.1.1.15, 4.1.1.29). Catalysed by glutamate decarboxylase: Gad1; sulfinoalanine decarboxylase / aspartate 1-decarboxylase: b.
- Mercaptopyruvate <=> L-Cysteine. L-Cysteine + 2-Oxoglutarate <=> Mercaptopyruvate + Glutamate (R00896, EC 2.6.1.1). Catalysed by aspartate aminotransferase, cytoplasmic: 100161812, 100163139, Got1; aspartate aminotransferase, mitochondrial: Got2.
- Phosphoenolpyruvate <=> Pyruvate. Nucleoside triphosphate + Pyruvate <=> NDP + Phosphoenolpyruvate (R02320, EC 2.7.1.40). Catalysed by pyruvate kinase: 100161533, 100162578, 100163284, 100568549, 100573755.
- 2-Oxoglutarate <=> Succinyl-CoA. 2-Oxoglutarate + CoA + NAD+ <=> Succinyl-CoA + CO2 + NADH + H+ (R08549, EC 1.2.1.105). Catalysed by 2-oxoglutarate dehydrogenase E1 component: Ogdh; dihydrolipoyl dehydrogenase: 100162429; 2-oxoglutarate dehydrogenase E2 component (dihydrolipoamide succinyltransferase): 100162331.
- Desmosterol <=> Cholesterol. Cholesterol + NADP+ <=> Desmosterol + H+ + NADPH (R01457, EC 1.3.1.72). Catalysed by Delta24-sterol reductase: 100163443.
- 7-Dehydrodesmosterol <=> 7-Dehydrocholesterol. 7-Dehydrodesmosterol + NADPH + H+ <=> 7-Dehydrocholesterol + NADP+ (R07507, EC 1.3.1.72). Catalysed by Delta24-sterol reductase: 100163443.
- Lathosterol <=> 5alpha-Cholesta-7,24-dien-3beta-ol. Lathosterol + NADP+ <=> 5alpha-Cholesta-7,24-dien-3beta-ol + NADPH + H+ (R05703, EC 1.3.1.72). Catalysed by Delta24-sterol reductase: 100163443.
- 2-Methylpropanoyl-CoA <=> 2-Methylprop-2-enoyl-CoA. 2-Methylpropanoyl-CoA + Acceptor <=> 2-Methylprop-2-enoyl-CoA + Reduced acceptor (R02661, EC 1.3.8.1, 1.3.8.5, 1.3.8.7). Catalysed by butyryl-CoA dehydrogenase: 100166852, Arc42; acyl-CoA dehydrogenase: Mcad; short-chain 2-methylacyl-CoA dehydrogenase: 100161123.
- 2-Methylprop-2-enoyl-CoA <=> (S)-3-Hydroxyisobutyryl-CoA. 2-Methylprop-2-enoyl-CoA + H2O <=> (S)-3-Hydroxyisobutyryl-CoA (R04224, EC 4.2.1.17). Catalysed by enoyl-CoA hydratase: Echs1; enoyl-CoA hydratase / long-chain 3-hydroxyacyl-CoA dehydrogenase: Mtpalpha.
- (S)-3-Hydroxyisobutyryl-CoA <=> (S)-3-Hydroxyisobutyrate. (S)-3-Hydroxyisobutyryl-CoA + H2O <=> CoA + (S)-3-Hydroxyisobutyrate (R05064, EC 3.1.2.4). Catalysed by 3-hydroxyisobutyryl-CoA hydrolase: Hibch.
- (S)-3-Hydroxyisobutyrate <=> (S)-Methylmalonate semialdehyde. (S)-3-Hydroxyisobutyrate + NAD+ <=> (S)-Methylmalonate semialdehyde + NADH + H+ (R05066, EC 1.1.1.31). Catalysed by 3-hydroxyisobutyrate dehydrogenase: Hibadh (100169095).
- (S)-Methylmalonate semialdehyde <=> Propanoyl-CoA. (S)-Methylmalonate semialdehyde + CoA + NAD+ <=> Propanoyl-CoA + CO2 + NADH + H+ (R00935, EC 1.2.1.27). Catalysed by malonate-semialdehyde dehydrogenase (acetylating) / methylmalonate-semialdehyde dehydrogenase: 100168589.
- (S)-Methylmalonate semialdehyde <=> Methylmalonate. (S)-Methylmalonate semialdehyde + NAD+ + H2O <=> Methylmalonate + NADH + H+ (R03869, EC 1.2.1.3). Catalysed by aldehyde dehydrogenase (NAD+): 100162800, 100164885, Aldh-III, Aldh, 100572734; aldehyde dehydrogenase family 7 member A1: Aldh7A1.
- (S)-Methylmalonate semialdehyde <=> L-3-Aminoisobutanoate. L-3-Aminoisobutanoate + 2-Oxoglutarate <=> (S)-Methylmalonate semialdehyde + L-Glutamate (R04188, EC 2.6.1.22). Catalysed by 4-aminobutyrate aminotransferase / (S)-3-amino-2-methylpropionate transaminase: Gabat.
- 2-Methylpropanoyl-CoA <=> [Dihydrolipoyllysine-residue (2-methylpropanoyl)transferase] S-(2-methylpropanoyl)dihydrolipoyllysine. 2-Methylpropanoyl-CoA + Enzyme N6-(dihydrolipoyl)lysine <=> CoA + [Dihydrolipoyllysine-residue (2-methylpropanoyl)transferase] S-(2-methylpropanoyl)dihydrolipoyllysine (R02662, EC 2.3.1.168). Catalysed by 2-oxoisovalerate dehydrogenase E2 component (dihydrolipoyl transacylase): Dbct.
- (9Z,12Z,15Z)-Octadecatrienoic acid <=> Phosphatidylcholine. Phosphatidylcholine + H2O <=> 1-Acyl-sn-glycero-3-phosphocholine + (9Z,12Z,15Z)-Octadecatrienoic acid (R07859, EC 3.1.1.4). Catalysed by secretory phospholipase A2: GIIIspla2 (100569429), 100569970; phospholipase B1, membrane-associated: 100162939; calcium-independent phospholipase A2: iPLA2-VIA (100164748).
- Phosphatidylcholine <=> Phosphatidylserine. Phosphatidylcholine + L-Serine <=> Phosphatidylserine + Choline (R07377). Catalysed by phosphatidylserine synthase 1: Pss (100166182).
- Phenylpyruvate <=> 2-Hydroxy-3-phenylpropenoate (R01378, EC 5.3.2.1). Catalysed by phenylpyruvate tautomerase: 100144890, 100161225, 100162394, 100164929, 100165124, 100570612, 103309364.
- L-Phenylalanine <=> Phenethylamine. L-Phenylalanine <=> Phenethylamine + CO2 (R00699, EC 4.1.1.28). Catalysed by aromatic-L-amino-acid/L-tryptophan decarboxylase: 100160466, Ddc.
- L-Phenylalanine <=> L-Tyrosine. Tetrahydrobiopterin + L-Phenylalanine + Oxygen <=> Dihydrobiopterin + L-Tyrosine + H2O (R01795, EC 1.14.16.1). Catalysed by phenylalanine-4-hydroxylase: Hn (100166971).
- 3-(4-Hydroxyphenyl)pyruvate <=> 2-Hydroxy-3-(4-hydroxyphenyl)propenoate (R03342, EC 5.3.2.1). Catalysed by phenylpyruvate tautomerase: 100144890, 100161225, 100162394, 100164929, 100165124, 100570612, 103309364.
- Caffeate <=> Caffeoyl-CoA. ATP + Caffeate + CoA <=> AMP + Diphosphate + Caffeoyl-CoA (R01943, EC 6.2.1.12). Catalysed by 4-coumarate--CoA ligase: pdgy, 100166560, 100167159, 100167475, 103309505.
- Ferulate <=> Feruloyl-CoA. ATP + Ferulate + CoA <=> AMP + Diphosphate + Feruloyl-CoA (R02194, EC 6.2.1.12). Catalysed by 4-coumarate--CoA ligase: pdgy, 100166560, 100167159, 100167475, 103309505.
- Sinapate <=> Sinapoyl-CoA. ATP + Sinapate + CoA <=> AMP + Diphosphate + Sinapoyl-CoA (R02221, EC 6.2.1.12). Catalysed by 4-coumarate--CoA ligase: pdgy, 100166560, 100167159, 100167475, 103309505.
- 5-Hydroxyferulic acid <=> 5-Hydroxyferuloyl-CoA. 5-Hydroxyferulic acid + CoA + ATP <=> 5-Hydroxyferuloyl-CoA + AMP + Diphosphate (R06583, EC 6.2.1.12). Catalysed by 4-coumarate--CoA ligase: pdgy, 100166560, 100167159, 100167475, 103309505.
- 4-Coumaryl alcohol <=> p-Hydroxyphenyl lignin (R04007, EC 1.11.1.7). Catalysed by peroxidase: 100169345; peroxiredoxin 6: 100570136.
- Coniferyl alcohol <=> Guaiacyl lignin (R02596, EC 1.11.1.7). Catalysed by peroxidase: 100169345; peroxiredoxin 6: 100570136.
- Sinapyl alcohol <=> Syringyl lignin (R03919, EC 1.11.1.7). Catalysed by peroxidase: 100169345; peroxiredoxin 6: 100570136.
- 2,3-Bisphospho-D-glycerate <=> 2-Phospho-D-glycerate. 2,3-Bisphospho-D-glycerate + H2O <=> 2-Phospho-D-glycerate + Orthophosphate (R09532, EC 3.1.3.80). Catalysed by multiple inositol-polyphosphate phosphatase / 2,3-bisphosphoglycerate 3-phosphatase: 100162014, 100162318, 100167959.
- D-Ribulose 5-phosphate <=> D-Ribulose. ATP + D-Ribulose <=> ADP + D-Ribulose 5-phosphate (R01526, EC 2.7.1.47). Catalysed by D-ribulokinase: 100163790.
- GMP <=> GDP. GDP + H2O <=> GMP + Orthophosphate (R00328, EC 3.6.1.6). Catalysed by ectonucleoside triphosphate diphosphohydrolase 5/6: NTPase (100162387); soluble calcium-activated nucleotidase 1: 100166504, 103308894.
- GDP <=> GTP. GTP + Pyruvate <=> GDP + Phosphoenolpyruvate (R00430, EC 2.7.1.40). Catalysed by pyruvate kinase: 100161533, 100162578, 100163284, 100568549, 100573755.
- GTP <=> 3',5'-Cyclic GMP. GTP <=> 3',5'-Cyclic GMP + Diphosphate (R00434, EC 4.6.1.1, 4.6.1.2). Catalysed by guanylate cyclase, other: 100160617, 100168799, Gyc88E (100168897); adenylate cyclase 1: 100164676; adenylate cyclase 2: Ac76E (100164066); adenylate cyclase 3: Ac3 (100163190); adenylate cyclase 5: 100160451; adenylate cyclase 8: Ac78C (100161699); guanylate cyclase soluble subunit alpha: Gycalpha99B (100167238); guanylate cyclase soluble subunit beta: Gycbeta100B (100160678); atrial natriuretic peptide receptor 1: 100167260.
- 3',5'-Cyclic GMP <=> GMP. 3',5'-Cyclic GMP + H2O <=> GMP (R01234, EC 3.1.4.17, 3.1.4.35). Catalysed by dual 3',5'-cyclic-AMP and -GMP phosphodiesterase 11: 100162827, 100162869; calcium/calmodulin-dependent 3',5'-cyclic nucleotide phosphodiesterase: 100162857; retinal rod rhodopsin-sensitive cGMP 3',5'-cyclic phosphodiesterase subunit delta: PrBP (100159334), 107884784; cGMP-specific 3',5'-cyclic phosphodiesterase, invertebrate: Pde6 (100165174).
- Xanthosine 5'-phosphate <=> Xanthosine. Xanthosine 5'-phosphate + H2O <=> Xanthosine + Orthophosphate (R02719, EC 3.1.3.5). Catalysed by 5'-nucleotidase: 100159257, Nt5b; 5'-nucleotidase: 100160663, 100161212, 100162698, 100164432, 100169565, 103309602, 103311672.
- 1,7-Dimethylxanthine <=> 1,7-Dimethyluric acid. 1,7-Dimethylxanthine + Oxygen + H2O <=> 1,7-Dimethyluric acid + Hydrogen peroxide (R07977, EC 1.17.3.2). Catalysed by xanthine dehydrogenase/oxidase: ry.
- dGTP <=> dGMP. dGTP + H2O <=> dGMP + Diphosphate (R01855, EC 3.6.1.-). Catalysed by XTP/dITP diphosphohydrolase: 100168402.
- Deoxyguanosine <=> dGMP. ATP + Deoxyguanosine <=> ADP + dGMP (R01967, EC 2.7.1.145). Catalysed by deoxynucleoside kinase: 100165338, 100165639, 100573648.
- Deoxyguanosine <=> dGMP. dGMP + H2O <=> Deoxyguanosine + Orthophosphate (R01968, EC 3.1.3.5). Catalysed by 5'-nucleotidase: 100159257, Nt5b; 5'-nucleotidase: 100160663, 100161212, 100162698, 100164432, 100169565, 103309602, 103311672.
- Dihydrofolate <=> Folate. Dihydrofolate + NAD+ <=> Folate + NADH + H+ (R02235, EC 1.5.1.3). Catalysed by dihydrofolate reductase: Dhfr.
- Folate <=> Tetrahydrofolate. Tetrahydrofolate + 2 NAD+ <=> Folate + 2 NADH + 2 H+ (R00937, EC 1.5.1.3). Catalysed by dihydrofolate reductase: Dhfr.
- Tetrahydrofolate <=> 10-Formyltetrahydrofolate. 10-Formyltetrahydrofolate + NADP+ + H2O <=> Tetrahydrofolate + CO2 + NADPH + H+ (R00941, EC 1.5.1.6). Catalysed by formyltetrahydrofolate dehydrogenase: 100164524.
- Folinic acid <=> 5,10-Methenyltetrahydrofolate. ATP + Folinic acid + H+ <=> ADP + Orthophosphate + 5,10-Methenyltetrahydrofolate (R02301, EC 6.3.3.2). Catalysed by 5-formyltetrahydrofolate cyclo-ligase: Mthfs (100163564).
- Tetrahydrofolate <=> 10-Formyltetrahydrofolate. L-Methionyl-tRNA + 10-Formyltetrahydrofolate <=> Tetrahydrofolate + N-Formylmethionyl-tRNA (R03940, EC 2.1.2.9). Catalysed by methionyl-tRNA formyltransferase: 100165468.
- Tetrahydrofolate <=> 5,10-Methenyltetrahydrofolate. 5'-Phosphoribosylglycinamide + 5,10-Methenyltetrahydrofolate + H2O <=> 5'-Phosphoribosyl-N-formylglycinamide + Tetrahydrofolate (R04326, EC 2.1.2.2). Catalysed by phosphoribosylamine--glycine ligase / phosphoribosylglycinamide formyltransferase / phosphoribosylformylglycinamidine cyclo-ligase: 100168774.
- Folate <=> Tetrahydrofolate. Tetrahydrofolate + 2 NADP+ <=> Folate + 2 NADPH + 2 H+ (R00940, EC 1.5.1.3). Catalysed by dihydrofolate reductase: Dhfr.
- Dihydrofolate <=> Folate. Dihydrofolate + NADP+ <=> Folate + NADPH + H+ (R02236, EC 1.5.1.3). Catalysed by dihydrofolate reductase: Dhfr.
- Methanethiol <=> Hydrogen sulfide. Methanethiol + Oxygen + H2O <=> Hydrogen sulfide + Formaldehyde + Hydrogen peroxide (R01851, EC 1.8.3.4). Catalysed by methanethiol oxidase: 100165082.
- AMP <=> Adenosine. ATP + Adenosine <=> ADP + AMP (R00185, EC 2.7.1.20). Catalysed by adenosine kinase: 100162867, 100167522.
- AMP <=> Adenine. AMP + Diphosphate <=> Adenine + 5-Phospho-alpha-D-ribose 1-diphosphate (R00190, EC 2.4.2.7). Catalysed by adenine phosphoribosyltransferase: 100161922, 100162276.
- P1,P4-Bis(5'-adenosyl)tetraphosphate <=> ATP. P1,P4-Bis(5'-adenosyl)tetraphosphate + H2O <=> ATP + AMP (R00184, EC 3.6.1.17). Catalysed by bis(5'-nucleosidyl)-tetraphosphatase: Datp (100164487).
- ATP <=> 3',5'-Cyclic AMP. ATP <=> 3',5'-Cyclic AMP + Diphosphate (R00089, EC 4.6.1.1). Catalysed by adenylate cyclase 1: 100164676; adenylate cyclase 2: Ac76E; adenylate cyclase 3: Ac3; adenylate cyclase 5: 100160451; adenylate cyclase 8: Ac78C.
- 3',5'-Cyclic AMP <=> AMP. 3',5'-Cyclic AMP + H2O <=> AMP (R00191, EC 3.1.4.17, 3.1.4.53). Catalysed by cAMP-specific phosphodiesterase 4: 100160807, dnc (100166947); dual 3',5'-cyclic-AMP and -GMP phosphodiesterase 11: 100162827, 100162869; calcium/calmodulin-dependent 3',5'-cyclic nucleotide phosphodiesterase: 100162857; high affinity cAMP-specific and IBMX-insensitive 3',5'-cyclic phosphodiesterase 8: Pde8 (100162637).
- dATP <=> dADP. dATP + Pyruvate <=> dADP + Phosphoenolpyruvate (R01138, EC 2.7.1.40). Catalysed by pyruvate kinase: 100161533, 100162578, 100163284, 100568549, 100573755.
- dADP <=> dAMP. ATP + dAMP <=> ADP + dADP (R01547, EC 2.7.4.3). Catalysed by adenylate kinase: Ak1, Ak2, 100165329, 100569374, 103308028, 103308650; adenylate kinase: Ak6; adenylate/nucleoside-diphosphate kinase: 100165165.
- dAMP <=> Deoxyadenosine. dAMP + H2O <=> Deoxyadenosine + Orthophosphate (R02088, EC 3.1.3.5). Catalysed by 5'-nucleotidase: 100159257, Nt5b; 5'-nucleotidase: 100160663, 100161212, 100162698, 100164432, 100169565, 103309602, 103311672.
- dAMP <=> Deoxyadenosine. ATP + Deoxyadenosine <=> ADP + dAMP (R02089, EC 2.7.1.145). Catalysed by deoxynucleoside kinase: 100165338, 100165639, 100573648.
- Hydrogen sulfide <=> S-Sulfanylglutathione. Hydrogen sulfide + Glutathione + Quinone <=> S-Sulfanylglutathione + Hydroquinone (R11929, EC 1.8.5.8). Catalysed by eukaryotic sulfide quinone oxidoreductase: Sqor (103309578).
- S-Sulfanylglutathione <=> Sulfite. S-Sulfanylglutathione + Oxygen + H2O <=> Glutathione + Sulfite (R08678, EC 1.13.11.18). Catalysed by sulfur dioxygenase: 100167168.
- 1-(5'-Phosphoribosyl)-5-amino-4-imidazolecarboxamide <=> 5-Amino-4-imidazolecarboxyamide. 1-(5'-Phosphoribosyl)-5-amino-4-imidazolecarboxamide + Diphosphate <=> 5-Amino-4-imidazolecarboxyamide + 5-Phospho-alpha-D-ribose 1-diphosphate (R04378, EC 2.4.2.7). Catalysed by adenine phosphoribosyltransferase: 100161922, 100162276.
- IMP <=> GMP. IMP + Ammonia + NADP+ <=> GMP + NADPH + H+ (R01134, EC 1.7.1.7). Catalysed by GMP reductase: Gmpr2 (100162173).
- Dimethylallyl diphosphate <=> tRNA containing 6-isopentenyladenosine. Dimethylallyl diphosphate + tRNA adenine <=> Diphosphate + tRNA containing 6-isopentenyladenosine (R01122, EC 2.5.1.75). Catalysed by tRNA dimethylallyltransferase: 100162198.
- 3-Methyl-2-oxobutanoic acid <=> [Dihydrolipoyllysine-residue (2-methylpropanoyl)transferase] S-(2-methylpropanoyl)dihydrolipoyllysine. 3-Methyl-2-oxobutanoic acid + Enzyme N6-(lipoyl)lysine <=> [Dihydrolipoyllysine-residue (2-methylpropanoyl)transferase] S-(2-methylpropanoyl)dihydrolipoyllysine + CO2 (R01701, EC 1.2.4.4). Catalysed by 2-oxoisovalerate dehydrogenase E1 component subunit alpha: BckdhA; 2-oxoisovalerate dehydrogenase E1 component subunit beta: BckdhB.
- 2-Oxobutanoate <=> 2-(alpha-Hydroxypropyl)thiamine diphosphate. 2-Oxobutanoate + Thiamin diphosphate <=> 2-(alpha-Hydroxypropyl)thiamine diphosphate + CO2 (R10996, EC 1.2.4.4). Catalysed by 2-oxoisovalerate dehydrogenase E1 component subunit alpha: BckdhA; 2-oxoisovalerate dehydrogenase E1 component subunit beta: BckdhB.
- 2-(alpha-Hydroxypropyl)thiamine diphosphate <=> Enzyme N6-(S-propyldihydrolipoyl)lysine. 2-(alpha-Hydroxypropyl)thiamine diphosphate + Enzyme N6-(lipoyl)lysine <=> Enzyme N6-(S-propyldihydrolipoyl)lysine + Thiamin diphosphate (R10997, EC 1.2.4.4). Catalysed by 2-oxoisovalerate dehydrogenase E1 component subunit alpha: BckdhA; 2-oxoisovalerate dehydrogenase E1 component subunit beta: BckdhB.
- (S)-3-Methyl-2-oxopentanoic acid <=> [Dihydrolipoyllysine-residue (2-methylpropanoyl)transferase] S-(2-methylbutanoyl)dihydrolipoyllysine. (S)-3-Methyl-2-oxopentanoic acid + Enzyme N6-(lipoyl)lysine <=> [Dihydrolipoyllysine-residue (2-methylpropanoyl)transferase] S-(2-methylbutanoyl)dihydrolipoyllysine + CO2 (R04225, EC 1.2.4.4). Catalysed by 2-oxoisovalerate dehydrogenase E1 component subunit alpha: BckdhA; 2-oxoisovalerate dehydrogenase E1 component subunit beta: BckdhB.
- (S)-2-Methylbutanoyl-CoA <=> [Dihydrolipoyllysine-residue (2-methylpropanoyl)transferase] S-(2-methylbutanoyl)dihydrolipoyllysine. (S)-2-Methylbutanoyl-CoA + Enzyme N6-(dihydrolipoyl)lysine <=> CoA + [Dihydrolipoyllysine-residue (2-methylpropanoyl)transferase] S-(2-methylbutanoyl)dihydrolipoyllysine (R03174, EC 2.3.1.168). Catalysed by 2-oxoisovalerate dehydrogenase E2 component (dihydrolipoyl transacylase): Dbct.
- D-Fructose <=> D-Fructose 6-phosphate. ATP + D-Fructose <=> ADP + D-Fructose 6-phosphate (R00760, EC 2.7.1.1). Catalysed by hexokinase: 100158700, 100161919, Hex-A.
- D-Fructose 1-phosphate <=> Glycerone phosphate. D-Fructose 1-phosphate <=> Glycerone phosphate + D-Glyceraldehyde (R02568, EC 4.1.2.13). Catalysed by fructose-bisphosphate aldolase, class I: Ald1.
- alpha-D-Glucose <=> beta-D-Glucose (R01602, EC 5.1.3.3). Catalysed by aldose 1-epimerase: 100162498, 100166643, 103309947.
- beta-D-Glucose <=> beta-D-Glucose 6-phosphate. ATP + beta-D-Glucose <=> ADP + beta-D-Glucose 6-phosphate (R01600, EC 2.7.1.1, 2.7.1.2). Catalysed by hexokinase: 100158700, 100161919, Hex-A; glucokinase: 103310688.
- (Man)1 (Ser/Thr)1 <=> (GlcNAc)1 (Man)1 (Ser/Thr)1. UDP-N-acetyl-D-glucosamine + G13027 <=> UDP + G13026 (R07619, EC 2.4.1.-). Catalysed by beta-1,2-N-acetylglucosaminyltransferase: 100167491.
- CMP <=> Cytidine. CMP + H2O <=> Cytidine + Orthophosphate (R00511, EC 3.1.3.5, 3.1.3.91). Catalysed by 5'-nucleotidase: 100159257, Nt5b; 5'-nucleotidase: 100160663, 100161212, 100162698, 100164432, 100169565, 103309602, 103311672; 7-methylguanosine nucleotidase: cN-IIIB (100165508).
- Cytidine <=> Uridine. Cytidine + H2O <=> Uridine + Ammonia (R01878, EC 3.5.4.5). Catalysed by cytidine deaminase: 100159439.
- Malonate <=> Malonyl-CoA. ATP + Malonate + CoA <=> AMP + Diphosphate + Malonyl-CoA (R12300, EC 6.2.1.76, 6.2.1.-). Catalysed by malonyl-CoA/methylmalonyl-CoA synthetase: Acsf3.
- Uracil <=> Pseudouridine 5'-phosphate. Uracil + D-Ribose 5-phosphate <=> Pseudouridine 5'-phosphate + H2O (R01055, EC 4.2.1.70). Catalysed by pseudouridylate synthase: 100165128.
- CMP <=> Cytidine. ATP + Cytidine <=> ADP + CMP (R00513, EC 2.7.1.48). Catalysed by uridine kinase: l(2)k01209 (100166032), Uck (100167465).
- CMP <=> Cytidine. UTP + Cytidine <=> UDP + CMP (R00516). Catalysed by uridine kinase: l(2)k01209, Uck.
- CMP <=> Cytidine. GTP + Cytidine <=> GDP + CMP (R00517, EC 2.7.1.48). Catalysed by uridine kinase: l(2)k01209, Uck.
- CMP <=> Cytidine. dATP + Cytidine <=> dADP + CMP (R01548). Catalysed by uridine kinase: l(2)k01209, Uck.
- CMP <=> Cytidine. dGTP + Cytidine <=> dGDP + CMP (R02091). Catalysed by uridine kinase: l(2)k01209, Uck.
- CMP <=> Cytidine. dCTP + Cytidine <=> dCDP + CMP (R02371). Catalysed by uridine kinase: l(2)k01209, Uck.
- CMP <=> Cytidine. dUTP + Cytidine <=> dUDP + CMP (R02372). Catalysed by uridine kinase: l(2)k01209, Uck.
- CDP <=> CMP. ATP + CMP <=> ADP + CDP (R00512, EC 2.7.4.14). Catalysed by UMP-CMP kinase: Cmpk.
- dUDP <=> dUMP. ATP + dUMP <=> ADP + dUDP (R02098, EC 2.7.4.9). Catalysed by dTMP kinase: 100166755.
- dUMP <=> dCMP. dCMP + H2O <=> dUMP + Ammonia (R01663, EC 3.5.4.12). Catalysed by dCMP deaminase: 100160379.
- L-Serine <=> L-Cysteine. L-Serine + Hydrogen sulfide <=> L-Cysteine + H2O (R00891, EC 4.2.1.22). Catalysed by cystathionine beta-synthase: 100164878, 100165631, 100166111.
- L-Serine <=> 5,10-Methylenetetrahydromethanopterin. L-Serine + 5,6,7,8-Tetrahydromethanopterin <=> 5,10-Methylenetetrahydromethanopterin + Glycine + H2O (R09099, EC 2.1.2.1). Catalysed by glycine hydroxymethyltransferase: Shmt.
- UDP-N-acetyl-alpha-D-glucosamine <=> Chitin. UDP-N-acetyl-alpha-D-glucosamine + Chitin <=> UDP + Chitin (R02335, EC 2.4.1.16). Catalysed by chitin synthase: kkv (100162079).
- Chitin <=> N-Acetyl-D-glucosamine. Chitin + H2O <=> N-Acetyl-D-glucosamine + Chitin (R01206, EC 3.2.1.14). Catalysed by chitinase: Cht6 (100160065), Cht7 (100165452), 100169240, 100169337, 100169480, Cht5 (103307636).
- Chitin <=> Chitobiose. Chitin + H2O <=> Chitobiose + Chitin (R02334, EC 3.2.1.14). Catalysed by chitinase: Cht6, Cht7, 100169240, 100169337, 100169480, Cht5.
- Chitobiose <=> N-Acetyl-D-glucosamine. Chitobiose + H2O <=> 2 N-Acetyl-D-glucosamine (R00022, EC 3.2.1.52). Catalysed by hexosaminidase: 100162104, 100163254, 100163544, 100167510, 100169353, 100572106.
- Uroporphyrinogen I <=> Coproporphyrinogen I. Uroporphyrinogen I <=> Coproporphyrinogen I + 4 CO2 (R04972, EC 4.1.1.37). Catalysed by uroporphyrinogen decarboxylase: Urod.
- Heme <=> Biliverdin. Heme + 3 [Reduced NADPH---hemoprotein reductase] + 3 Oxygen <=> Biliverdin + CO + Fe2+ + 3 [Oxidized NADPH---hemoprotein reductase] + 3 H2O (R00311, EC 1.14.14.18). Catalysed by heme oxygenase 2: Ho (100162545).
- Heme <=> Cytochrome c. Cytochrome c <=> Apocytochrome c + Heme (R02480, EC 4.4.1.17). Catalysed by cytochrome c heme-lyase: 100168949.
- Heme <=> Heme O. Heme + H2O + trans,trans-Farnesyl diphosphate <=> Heme O + Diphosphate (R07411, EC 2.5.1.141). Catalysed by heme o synthase: Cox10 (100168441), 100570971.
- Heme O <=> Heme A. Heme O + H2O + 2 Acceptor <=> Heme A + 2 Reduced acceptor (R07412, EC 1.17.99.9). Catalysed by heme a synthase: 100159870.
- L-Proline <=> Hydroxyproline. L-Proline + 2-Oxoglutarate + Oxygen <=> Hydroxyproline + Succinate + CO2 (R01252, EC 1.14.11.2). Catalysed by prolyl 4-hydroxylase: 100158825, 100161929, 100165503, PH4alphaEFB (100166186), 100168835, 100568765, 100572240, 100575435, 107882882.
- Hydroxyproline <=> L-1-Pyrroline-3-hydroxy-5-carboxylate. Hydroxyproline + NAD+ <=> L-1-Pyrroline-3-hydroxy-5-carboxylate + NADH + H+ (R03291, EC 1.5.1.2). Catalysed by pyrroline-5-carboxylate reductase: P5cr-2, P5cr.
- Hydroxyproline <=> L-1-Pyrroline-3-hydroxy-5-carboxylate. Hydroxyproline + NADP+ <=> L-1-Pyrroline-3-hydroxy-5-carboxylate + NADPH + H+ (R03293, EC 1.5.1.2). Catalysed by pyrroline-5-carboxylate reductase: P5cr-2, P5cr.
- alpha-D-Ribose 1-phosphate <=> D-Ribose 5-phosphate (R01057, EC 5.4.2.2, 5.4.2.7). Catalysed by phosphoglucomutase: Pgm1; phosphoglucomutase / phosphopentomutase: Pgm2a.
- UMP <=> Uridine. UMP + H2O <=> Uridine + Orthophosphate (R00963, EC 3.1.3.5). Catalysed by 5'-nucleotidase: 100159257, Nt5b; 5'-nucleotidase: 100160663, 100161212, 100162698, 100164432, 100169565, 103309602, 103311672.
- UMP <=> Uridine. UTP + Uridine <=> UDP + UMP (R00967). Catalysed by uridine kinase: l(2)k01209, Uck.
- UMP <=> Uridine. GTP + Uridine <=> GDP + UMP (R00968, EC 2.7.1.48). Catalysed by uridine kinase: l(2)k01209, Uck.
- UMP <=> Uridine. ITP + Uridine <=> IDP + UMP (R00970). Catalysed by uridine kinase: l(2)k01209, Uck.
- UMP <=> Uridine. dGTP + Uridine <=> dGDP + UMP (R01880). Catalysed by uridine kinase: l(2)k01209, Uck.

Name of this pathway: Metabolic pathways - Acyrthosiphon pisum (pea aphid)
KEGG pathway api01100
